Klebsiella pneumoniae MGH 78578 SEED model (ModelSEED/ProjectNotebooks): Reactions with no subsystem (part 5 of 5)
Organism: Klebsiella pneumoniae subsp. pneumoniae MGH 78578
767 reactions and 633 genes.

618. Maltotriose transport via ABC system (rxn05608), EC 3.6.3.18
   H2O [cytosol] + ATP [cytosol] + Amylotriose [extracellular] → ADP [cytosol] + Phosphate [cytosol] + H+ [cytosol] + Amylotriose [cytosol]
   Genes: (peg.1903) or (peg.3070) or (peg.4099) or (peg.4168) or (peg.430 and peg.431 and peg.432 and peg.433) or (peg.437) or (peg.4439 and peg.4440 and peg.4441 and peg.4442 and peg.4443) or (peg.4737) or (peg.520)

619. calcium transport in/out via proton antiporter (rxn05514), EC 2.A.19.-.-
   Ca2+ [cytosol] + H+ [extracellular] ⇌ Ca2+ [extracellular] + H+ [cytosol]
   Genes: peg.2246

620. Phosphoenolpyruvate:UDP-N-acetyl-D-glucosamine (rxn00461), EC 2.5.1.7
   UDP-N-acetylglucosamine + Phosphoenolpyruvate ⇌ Phosphate + H+ + UDP-N-acetylglucosamine enolpyruvate  (cytosol)
   Genes: peg.3643

621. UDP-N-acetylmuramate:NADP+ oxidoreductase (rxn02285), EC 1.1.1.158
   NADPH + H+ + UDP-N-acetylglucosamine enolpyruvate → NADP + UDP-MurNAc  (cytosol)
   Genes: peg.4378

622. cytosine transport in via proton symport (rxn05527)
   H+ [extracellular] + Cytosine [extracellular] ⇌ H+ [cytosol] + Cytosine [cytosol]
   Genes: (peg.1311) or (peg.1799) or (peg.653)

623. Tyramine:oxygen oxidoreductase(deaminating)(flavin-containing) (rxn01715), EC 1.4.3.4
   H2O + O2 + Tyramine → NH3 + H2O2 + 4-Hydroxyphenylacetaldehyde  (cytosol)
   Genes: peg.1470

624. 2-dehydro-3-deoxy-D-gluconate transport via proton symport, reversible (rxn05681)
   H+ [extracellular] + 2-keto-3-deoxygluconate [extracellular] ⇌ H+ [cytosol] + 2-keto-3-deoxygluconate [cytosol]
   Genes: peg.1140

625. L-methionine S-oxide transport via ABC system (rxn05613)
   H2O [cytosol] + ATP [cytosol] + L-Methionine S-oxide [extracellular] → ADP [cytosol] + Phosphate [cytosol] + H+ [cytosol] + L-Methionine S-oxide [cytosol]
   Genes: peg.4069

626. succinate dehyrdogenase (rxn10126)
   FADH2 + Ubiquinone-8 → FAD + Ubiquinol-8  (cytosol)
   Genes: (peg.4569 and peg.4570) or (peg.744 and peg.745 and peg.746 and peg.747)

627. transport of (r)-3-hydroxybutanoate [extraorganism-cytosol](passive) (rxn12405)
   (R)-3-Hydroxybutanoate [extracellular] ⇌ (R)-3-Hydroxybutanoate [cytosol]
   Genes: peg.2071

628. (R)-3-Hydroxybutanoate:NAD+ oxidoreductase (rxn00992), EC 1.1.1.30
   NAD + (R)-3-Hydroxybutanoate ⇌ NADH + H+ + Acetoacetate  (cytosol)
   Genes: (peg.2072) or (peg.5044)

629. (S)-Hydroxyhexanoyl-CoA hydro-lyase (rxn03250), EC 4.2.1.17
   (S)-Hydroxyhexanoyl-CoA ⇌ H2O + (2E)-Hexenoyl-CoA  (cytosol)
   Genes: (peg.2734) or (peg.4373)

630. acyl-CoA dehydrogenase (hexanoyl-CoA) (rxn10010), EC 1.3.99.3
   NADH + H+ + (2E)-Hexenoyl-CoA → NAD + Hexanoyl-CoA  (cytosol)
   Genes: (peg.2122) or (peg.232)

631. NADPH:NAD+ oxidoreductase (B-specific) (rxn00083), EC 1.6.1.1
   NAD + NADPH ⇌ NADH + NADP  (cytosol)
   Genes: (peg.1532 and peg.1533) or (peg.4294)

632. Xanthine ion-coupled transport (rxn05202), EC 2.A.40.-.-
   H+ [extracellular] + XAN [extracellular] ⇌ H+ [cytosol] + XAN [cytosol]
   Genes: peg.1680

633. Nickel-ABC transport (rxn05174), EC 3.6.3.24, 7.2.2.i
   H2O [cytosol] + ATP [cytosol] + Ni2+ [extracellular] → ADP [cytosol] + Phosphate [cytosol] + H+ [cytosol] + Ni2+ [cytosol]
   Genes: peg.3047

634. Dipeptide transport via ABC system (gly-asp) (rxn05537), EC 3.6.3.23
   H2O [cytosol] + ATP [cytosol] + gly-asp-L [extracellular] → ADP [cytosol] + Phosphate [cytosol] + H+ [cytosol] + gly-asp-L [cytosol]
   Genes: (peg.1025) or (peg.1929) or (peg.2032 and peg.2034 and peg.2036) or (peg.2210 and peg.2211 and peg.2212 and peg.2213) or (peg.2538 and peg.2539 and peg.2540 and peg.2541 and peg.2542) or (peg.2617 and peg.2618) or (peg.3939 and peg.3940 and peg.3941 and peg.3942 and peg.3943) or (peg.598) or (peg.881)

635. cysteate transport via ABC system (rxn05599)
   H2O [cytosol] + ATP [cytosol] + L-Cysteate [extracellular] → ADP [cytosol] + Phosphate [cytosol] + H+ [cytosol] + L-Cysteate [cytosol]
   Genes: peg.3140

636. Mercury (Hg+2) ABC transporter (rxn10343)
   H2O [cytosol] + ATP [cytosol] + Hg2+ [cytosol] → ADP [cytosol] + Phosphate [cytosol] + H+ [cytosol] + Hg2+ [extracellular]
   Genes: (peg.3878) or (peg.470) or (peg.4947)

637. Ferrichrome ABC transport (rxn05188)
   H2O [cytosol] + ATP [cytosol] + Ferrichrome [extracellular] → ADP [cytosol] + Phosphate [cytosol] + H+ [cytosol] + Ferrichrome [cytosol]
   Genes: peg.171 and peg.172

638. L-Arginine-ABC transport (rxn05154), EC 3.6.3.21, 3.A.1.3.-
   H2O [cytosol] + ATP [cytosol] + L-Arginine [extracellular] → ADP [cytosol] + Phosphate [cytosol] + L-Arginine [cytosol] + H+ [cytosol]
   Genes: peg.910 and peg.911 and peg.912 and peg.914

639. arginine/ornithine antiporter (rxn10131)
   L-Arginine [extracellular] + Ornithine [cytosol] ⇌ L-Arginine [cytosol] + Ornithine [extracellular]
   Genes: peg.1528

640. L-Ornithine-ABC transport (rxn05156), EC 3.6.3.21
   H2O [cytosol] + ATP [cytosol] + Ornithine [extracellular] → ADP [cytosol] + Phosphate [cytosol] + Ornithine [cytosol] + H+ [cytosol]
   Genes: peg.2709

641. isoheptadecanoyl-lipoteichoic acid synthesis (n=24), linked, N-acetylglucosamine substituted (rxn10310), EC 2.7.8.-
   24 UDP-N-acetylglucosamine + Isoheptadecanoyllipoteichoic acid (n=24), linked, unsubstituted ⇌ 24 UDP + Isoheptadecanoyllipoteichoic acid (n=24), linked, N-acetyl-D-glucosamine  (cytosol)
   Genes: peg.4321

642. butanesulfonate transport via ABC system (rxn05512)
   H2O [cytosol] + ATP [cytosol] + butanesulfonate [extracellular] → ADP [cytosol] + Phosphate [cytosol] + H+ [cytosol] + butanesulfonate [cytosol]
   Genes: peg.3140

643. Fucose 1-phosphate transport via phosphate antiport (rxn10188)
   2 Phosphate [cytosol] + L-Fucose 1-phosphate [extracellular] ⇌ 2 Phosphate [extracellular] + L-Fucose 1-phosphate [cytosol]
   Genes: peg.4111

644. ATP:GTP 3'-pyrophosphotransferase (rxn00303), EC 2.7.6.5
   ATP + GTP ⇌ AMP + Guanosine 5'-triphosphate,3'-diphosphate  (cytosol)
   Genes: (peg.3124) or (peg.4038)

645. Guanosine 3'-diphosphate 5'-triphosphate 5'-phosphohydrolase (rxn02449), EC 3.6.1.11
   H2O + Guanosine 5'-triphosphate,3'-diphosphate → Phosphate + H+ + Guanosine 3',5'-bis(diphosphate)  (cytosol)
   Genes: peg.4317

646. Guanosine-3',5'-bis(diphosphate) 3'-pyrophosphohydrolase (rxn00242), EC 3.1.7.2
   H2O + Guanosine 3',5'-bis(diphosphate) → PPi + GDP  (cytosol)
   Genes: peg.4038

647. galactarate transport in via proton symport (rxn05565), EC 2.A.3.1.-
   H+ [extracellular] + D-Mucic acid [extracellular] ⇌ H+ [cytosol] + D-Mucic acid [cytosol]
   Genes: (peg.3130) or (peg.3583) or (peg.840)

648. hexanesulfonate transport via ABC system (rxn05585)
   H2O [cytosol] + ATP [cytosol] + hexanesulfonate [extracellular] → ADP [cytosol] + Phosphate [cytosol] + H+ [cytosol] + hexanesulfonate [cytosol]
   Genes: peg.3140

649. galacturonate transport in via proton symport (rxn05673), EC 2.A.1.14.-
   H+ [extracellular] + D-Galacturonate [extracellular] ⇌ H+ [cytosol] + D-Galacturonate [cytosol]
   Genes: (peg.3564) or (peg.869)

650. L-lactate reversible transport via proton symport (rxn05602)
   H+ [extracellular] + L-Lactate [extracellular] ⇌ H+ [cytosol] + L-Lactate [cytosol]
   Genes: peg.3987

651. NADPH:protein-disulfide oxidoreductase (rxn06526), EC 1.8.1.8
   NADP + Protein dithiol ⇌ NADPH + H+ + Protein disulfide  (cytosol)
   Genes: peg.4542

652. Undecaprenyl-diphospho-N-acetylmuramoyl-(N-acetylglucosamine)- (rxn03406), EC 6.3.1.2
   ATP + NH3 + Undecaprenyl-diphospho-N-acetylmuramoyl-(N-acetylglucosamine)-L-alanyl-D-glutamyl-L-lysyl-D-alanyl-D-alanine → ADP + Phosphate + H+ + Undecaprenyl-diphospho-N-acetylmuramoyl-(N-acetylglucosamine)-L-alanyl-D-glutaminyl-L-lysyl-D-alanyl-D-alanine  (cytosol)
   Genes: peg.4217

653. Dipeptide transport via ABC system (ala-gly) (rxn05542), EC 3.6.3.23, 3.A.1.5.-
   H2O [cytosol] + ATP [cytosol] + L-alanylglycine [extracellular] → ADP [cytosol] + Phosphate [cytosol] + H+ [cytosol] + L-alanylglycine [cytosol]
   Genes: (peg.1025) or (peg.1929) or (peg.2032 and peg.2034 and peg.2036) or (peg.2210 and peg.2211 and peg.2212 and peg.2213) or (peg.2538 and peg.2539 and peg.2540 and peg.2541 and peg.2542) or (peg.2617 and peg.2618) or (peg.3939 and peg.3940 and peg.3941 and peg.3942 and peg.3943) or (peg.598) or (peg.881)

654. MOPS transport via ABC system (rxn05620)
   H2O [cytosol] + ATP [cytosol] + MOPS [extracellular] → ADP [cytosol] + Phosphate [cytosol] + H+ [cytosol] + MOPS [cytosol]
   Genes: peg.3140

655. N-Ribosylnicotinamide:orthophosphate ribosyltransferase (rxn01646), EC 2.4.2.1
   Phosphate + N-Ribosylnicotinamide ⇌ Nicotinamide + Ribose 1-phosphate  (cytosol)
   Genes: peg.4852

656. Nicotinate D-ribonucleoside:orthophosphate ribosyltransferase (rxn01647), EC 2.4.2.1
   Phosphate + Nicotinate D-ribonucleoside ⇌ Niacin + Ribose 1-phosphate  (cytosol)
   Genes: peg.4852

657. (S)-Hydroxydecanoyl-CoA hydro-lyase (rxn03245), EC 4.2.1.17
   (S)-Hydroxydecanoyl-CoA ⇌ H2O + (2E)-Decenoyl-CoA  (cytosol)
   Genes: (peg.2734) or (peg.4373)

658. acyl-CoA dehydrogenase (decanoyl-CoA) (rxn10012), EC 1.3.99.3
   NADH + H+ + (2E)-Decenoyl-CoA → NAD + Decanoyl-CoA  (cytosol)
   Genes: (peg.2122) or (peg.232)

659. O-Phospho-4-hydroxy-L-threonine phospho-lyase (adding water) (rxn03446), EC 4.2.3.1
   H2O + 4-(Phosphonooxy)-threonine → Phosphate + H+ + 4-Hydroxy-L-threonine  (cytosol)
   Genes: peg.4

660. D-Galactose ABC transport (rxn05162)
   H2O [cytosol] + ATP [cytosol] + Galactose [extracellular] → ADP [cytosol] + Phosphate [cytosol] + H+ [cytosol] + Galactose [cytosol]
   Genes: peg.2591 and peg.2592 and peg.2593

661. Cob(1)alamin transport via ABC system (rxn10147), EC 3.6.3.33
   H2O [cytosol] + ATP [cytosol] + Cbl [extracellular] → ADP [cytosol] + Phosphate [cytosol] + H+ [cytosol] + Cbl [cytosol]
   Genes: peg.177 and peg.2182 and peg.2185 and peg.4298

662. deoxyinosine transport in via proton symport (rxn09687)
   H+ [extracellular] + Deoxyinosine [extracellular] ⇌ H+ [cytosol] + Deoxyinosine [cytosol]
   Genes: (peg.1063 and peg.4848) or (peg.2756 and peg.4848) or (peg.3404) or (peg.554)

663. Thiamine transport in via proton symport (rxn09657)
   H+ [extracellular] + Thiamin [extracellular] → H+ [cytosol] + Thiamin [cytosol]
   Genes: (peg.1311) or (peg.1799) or (peg.653)

664. cytochrome oxidase bo3 (ubiquinol-8: 2.5 protons) (rxn10113)
   0.5 O2 [cytosol] + 2.5 H+ [cytosol] + Ubiquinol-8 [cytosol] → H2O [cytosol] + 2.5 H+ [extracellular] + Ubiquinone-8 [cytosol]
   Genes: (peg.395 and peg.396 and peg.397 and peg.398) or (peg.744) or (peg.752 and peg.753)

665. L-tryptophan transport in via proton symport (rxn05663), EC 2.A.3.1.-
   L-Tryptophan [extracellular] + H+ [extracellular] ⇌ L-Tryptophan [cytosol] + H+ [cytosol]
   Genes: (peg.117) or (peg.1387) or (peg.3614)

666. Cyanate transport via proton symport (rxn10132)
   H+ [extracellular] + Cyanate [extracellular] ⇌ H+ [cytosol] + Cyanate [cytosol]
   Genes: peg.2745

667. Thiosulfate-ABC transport (rxn05176), EC 3.6.3.25, 7.3.2.d
   H2O [cytosol] + ATP [cytosol] + H2S2O3 [extracellular] → ADP [cytosol] + Phosphate [cytosol] + H+ [cytosol] + H2S2O3 [cytosol]
   Genes: (peg.2776) or (peg.2779)

668. Proton sodium antiport (rxn05209)
   H+ [cytosol] + Na+ [extracellular] ⇌ H+ [extracellular] + Na+ [cytosol]
   Genes: (peg.2324) or (peg.2449)

669. Dipeptide transport via ABC system (gly-met) (rxn05535), EC 3.6.3.23, 3.A.1.5.-
   H2O [cytosol] + ATP [cytosol] + Gly-Met [extracellular] → ADP [cytosol] + Phosphate [cytosol] + H+ [cytosol] + Gly-Met [cytosol]
   Genes: (peg.1025) or (peg.1929) or (peg.2032 and peg.2034 and peg.2036) or (peg.2210 and peg.2211 and peg.2212 and peg.2213) or (peg.2538 and peg.2539 and peg.2540 and peg.2541 and peg.2542) or (peg.2617 and peg.2618) or (peg.3939 and peg.3940 and peg.3941 and peg.3942 and peg.3943) or (peg.598) or (peg.881)

670. Uracil ion-coupled transport (rxn05197), EC 2.A.40.-.-
   H+ [extracellular] + Uracil [extracellular] ⇌ H+ [cytosol] + Uracil [cytosol]
   Genes: (peg.1311) or (peg.1799) or (peg.2826) or (peg.653)

671. Lactose transport via proton symport (rxn10169)
   H+ [extracellular] + LACT [extracellular] ⇌ H+ [cytosol] + LACT [cytosol]
   Genes: (peg.4246) or (peg.4880)

672. mRNA synthesis (rxn05295)
   0.7706 ATP + 0.9496 GTP + 0.5853 CTP + 0.6331 UTP ⇌ 2.9386 PPi + mRNA  (cytosol)
   Genes: peg.1159 and peg.2900 and peg.2935 and peg.3466 and peg.3481 and peg.3622 and peg.3734 and peg.3990 and peg.4148 and peg.4388 and peg.4389

673. UDP-N-acetyl-D-glucosamine 4-epimerase (rxn00295), EC 5.1.3.7
   UDP-N-acetylglucosamine ⇌ UDP-N-acetyl-D-galactosamine  (cytosol)
   Genes: peg.783

674. (S)-Hydroxyhexanoyl-CoA:NAD+ oxidoreductase (rxn03249), EC 1.1.1.35
   NAD + (S)-Hydroxyhexanoyl-CoA ⇌ NADH + H+ + 3-Oxohexanoyl-CoA  (cytosol)
   Genes: (peg.2070) or (peg.2734) or (peg.4373)

675. DADNt2 (rxn05317)
   H+ [extracellular] + Deoxyadenosine [extracellular] ⇌ H+ [cytosol] + Deoxyadenosine [cytosol]
   Genes: (peg.1063 and peg.3404 and peg.4848) or (peg.1063 and peg.4848 and peg.554) or (peg.2756 and peg.3404 and peg.4848) or (peg.2756 and peg.4848 and peg.554)

676. D-galactonate transport via proton symport, reversible (rxn10160)
   H+ [extracellular] + D-Galactonate [extracellular] ⇌ H+ [cytosol] + D-Galactonate [cytosol]
   Genes: (peg.3379) or (peg.4135)

677. Dipeptide transport via ABC system (ala-his) (rxn05543), EC 3.6.3.23, 3.A.1.5.-
   H2O [cytosol] + ATP [cytosol] + Ala-His [extracellular] → ADP [cytosol] + Phosphate [cytosol] + H+ [cytosol] + Ala-His [cytosol]
   Genes: (peg.1025) or (peg.1929) or (peg.2032 and peg.2034 and peg.2036) or (peg.2210 and peg.2211 and peg.2212 and peg.2213) or (peg.2538 and peg.2539 and peg.2540 and peg.2541 and peg.2542) or (peg.2617 and peg.2618) or (peg.3939 and peg.3940 and peg.3941 and peg.3942 and peg.3943) or (peg.598) or (peg.881)

678. anteisopentadecanoyl-lipoteichoic acid synthesis (n=24), linked, N-acetylglucosamine substituted (rxn10314), EC 2.7.8.-
   24 UDP-N-acetylglucosamine + Anteisopentadecanoyllipoteichoic acid (n=24), linked, unsubstituted ⇌ 24 UDP + Anteisopentadecanoyllipoteichoic acid (n=24), linked, N-acetyl-D-glucosamine  (cytosol)
   Genes: peg.4321

679. (S)-3-Hydroxyhexadecanoyl-CoA hydro-lyase (rxn03240), EC 4.2.1.17
   (S)-3-Hydroxyhexadecanoyl-CoA ⇌ H2O + (2E)-Hexadecenoyl-CoA  (cytosol)
   Genes: (peg.2734) or (peg.4373)

680. acyl-CoA dehydrogenase (hexadecanoyl-CoA) (rxn05732), EC 1.3.99.3
   NADH + H+ + (2E)-Hexadecenoyl-CoA → NAD + Palmitoyl-CoA  (cytosol)
   Genes: (peg.2122) or (peg.232)

681. NMN permease (rxn10181)
   Nicotinamide ribonucleotide [extracellular] ⇌ Nicotinamide ribonucleotide [cytosol]
   Genes: peg.764

682. D-Xylose-ABC transport (rxn05167)
   H2O [cytosol] + ATP [cytosol] + Xylose [extracellular] → ADP [cytosol] + Phosphate [cytosol] + H+ [cytosol] + Xylose [cytosol]
   Genes: peg.3971 and peg.3972 and peg.3973

683. D-xylose transport in via proton symport (rxn05671)
   H+ [extracellular] + Xylose [extracellular] ⇌ H+ [cytosol] + Xylose [cytosol]
   Genes: (peg.1902) or (peg.3268) or (peg.3384) or (peg.4059)

684. Gly-Leu ABC transporters (rxn12849), EC 3.A.1.5.-
   H2O [cytosol] + ATP [cytosol] + Gly-Leu [extracellular] → ADP [cytosol] + Phosphate [cytosol] + Gly-Leu [cytosol]
   Genes: (peg.1025) or (peg.1929) or (peg.2032 and peg.2034 and peg.2036) or (peg.2210 and peg.2211 and peg.2212 and peg.2213) or (peg.2538 and peg.2539 and peg.2540 and peg.2541 and peg.2542) or (peg.2617 and peg.2618) or (peg.3939 and peg.3940 and peg.3941 and peg.3942 and peg.3943) or (peg.598) or (peg.881)

685. L-Aspartate-ABC transport (rxn05152), EC 3.6.3.21
   H2O [cytosol] + ATP [cytosol] + L-Aspartate [extracellular] → ADP [cytosol] + Phosphate [cytosol] + L-Aspartate [cytosol] + H+ [cytosol]
   Genes: (peg.298) or (peg.699 and peg.700 and peg.701 and peg.702)

686. Lead (Pb+2) ABC transporter (rxn10344)
   H2O [cytosol] + ATP [cytosol] + Pb [cytosol] → ADP [cytosol] + Phosphate [cytosol] + H+ [cytosol] + Pb [extracellular]
   Genes: (peg.3878) or (peg.470) or (peg.4947)

687. malonate decarboxylase (rxn12206), EC 4.1.1.88, 4.1.1.89
   H+ + Malonate → CO2 + Acetate  (cytosol)
   Genes: peg.1565 and peg.1567 and peg.1568 and peg.1569 and peg.1570 and peg.1571

688. ADNt2r (rxn05318)
   H+ [extracellular] + Adenosine [extracellular] ⇌ H+ [cytosol] + Adenosine [cytosol]
   Genes: (peg.1063 and peg.4848) or (peg.2756 and peg.4848) or (peg.3404) or (peg.554)

689. cobalt transport in/out via permease (no H+) (rxn10474)
   Co2+ [extracellular] → Co2+ [cytosol]
   Genes: peg.4346

690. 3-Hydroxyphenylacetate,NADH:oxygen oxidoreductase (3-hydroxylating) (rxn02363), EC 1.14.13.3
   NADH + O2 + H+ + 3-Hydroxyphenylacetate → H2O + NAD + Homoprotocatechuate  (cytosol)
   Genes: peg.4793

691. ethanolamine transport in/out via proton symport (rxn05551), EC 2.A.3.5.-
   H+ [extracellular] + Aminoethanol [extracellular] → H+ [cytosol] + Aminoethanol [cytosol]
   Genes: peg.2792

692. Dipeptide transport via ABC system (ala-asp) (rxn05533), EC 3.6.3.23, 3.A.1.5.-
   H2O [cytosol] + ATP [cytosol] + ala-L-asp-L [extracellular] → ADP [cytosol] + Phosphate [cytosol] + H+ [cytosol] + ala-L-asp-L [cytosol]
   Genes: (peg.1025) or (peg.1929) or (peg.2032 and peg.2034 and peg.2036) or (peg.2210 and peg.2211 and peg.2212 and peg.2213) or (peg.2538 and peg.2539 and peg.2540 and peg.2541 and peg.2542) or (peg.2617 and peg.2618) or (peg.3939 and peg.3940 and peg.3941 and peg.3942 and peg.3943) or (peg.598) or (peg.881)

693. isohexadecanoyl-lipoteichoic acid synthesis (n=24), linked, N-acetylglucosamine substituted (rxn10315), EC 2.7.8.-
   24 UDP-N-acetylglucosamine + Isohexadecanoyllipoteichoic acid (n=24), linked, unsubstituted ⇌ 24 UDP + Isohexadecanoyllipoteichoic acid (n=24), linked, N-acetyl-D-glucosamine  (cytosol)
   Genes: peg.4321

694. Glucose dehydrogenase (ubiquinone-8 as acceptor) (rxn10116)
   H2O [extracellular] + D-Glucose [extracellular] + Ubiquinone-8 [cytosol] → H+ [extracellular] + GLCN [extracellular] + Ubiquinol-8 [cytosol]
   Genes: peg.134

695. D-gluconate transport via proton symport (rxn05571)
   H+ [extracellular] + GLCN [extracellular] ⇌ H+ [cytosol] + GLCN [cytosol]
   Genes: peg.3828

696. stearoyl-lipoteichoic acid synthesis (n=24), linked, N-acetylglucosamine substituted (rxn10309), EC 2.7.8.-
   24 UDP-N-acetylglucosamine + Stearoyllipoteichoic acid (n=24), linked, unsubstituted ⇌ 24 UDP + Stearoyllipoteichoic acid (n=24), linked, N-acetyl-D-glucosamine  (cytosol)
   Genes: peg.4321

697. FACOAL160(ISO) (rxn05250), EC 6.2.1.3
   ATP + CoA + H+ + fa6 → PPi + AMP + fa6coa  (cytosol)
   Genes: peg.2334

698. 2-Amino-4-hydroxy-6-(erythro-1,2,3-trihydroxypropyl) (rxn03167), EC 3.1.3.1
   3 H2O + 7,8-Dihydroneopterin 3'-triphosphate → 3 Phosphate + 3 H+ + Dihydroneopterin  (cytosol)
   Genes: peg.329

699. maltohexaose transport via ABC system (rxn10174)
   H2O [cytosol] + ATP [cytosol] + Maltohexaose [extracellular] → ADP [cytosol] + Phosphate [cytosol] + H+ [cytosol] + Maltohexaose [cytosol]
   Genes: (peg.1903) or (peg.3070) or (peg.4099) or (peg.4168) or (peg.430 and peg.431 and peg.432 and peg.433) or (peg.437) or (peg.4439 and peg.4440 and peg.4441 and peg.4442 and peg.4443) or (peg.4737) or (peg.520)

700. D-alanine transport in via proton symport (rxn05494), EC 2.A.3.1.-
   H+ [extracellular] + D-Alanine [extracellular] ⇌ H+ [cytosol] + D-Alanine [cytosol]
   Genes: (peg.1502) or (peg.4616)

701. D-AlanineD-Alanine ligase (ADP-forming) (rxn00851), EC 6.3.2.4
   ATP + 2 D-Alanine → ADP + Phosphate + H+ + Ala-Ala  (cytosol)
   Genes: (peg.324) or (peg.97)

702. UDP-N-acetylmuramoyl-L-alanyl-D-glutamyl-meso-2,6- (rxn03164), EC 6.3.2.10
   ATP + Ala-Ala + UDP-N-acetylmuramoyl-L-alanyl-D-gamma-glutamyl-meso-2-6-diaminopimelate → ADP + Phosphate + H+ + UDP-N-acetylmuramoyl-L-alanyl-D-glutamyl-6-carboxy-L-lysyl-D-alanyl- D-alanine  (cytosol)
   Genes: peg.91

703. Maltose-ABC transport (rxn05170), EC 3.6.3.18, 3.6.3.19, 3.A.1.1.-
   H2O [cytosol] + ATP [cytosol] + Maltose [extracellular] → ADP [cytosol] + Phosphate [cytosol] + H+ [cytosol] + Maltose [cytosol]
   Genes: (peg.1903) or (peg.3070) or (peg.3259) or (peg.4099) or (peg.4168) or (peg.430 and peg.431 and peg.432 and peg.433) or (peg.437) or (peg.4439 and peg.4440 and peg.4441 and peg.4442 and peg.4443) or (peg.4737) or (peg.520)

704. L-Proline-ABC transport (rxn05165), EC 3.6.3.22
   H2O [cytosol] + ATP [cytosol] + L-Proline [extracellular] → ADP [cytosol] + Phosphate [cytosol] + H+ [cytosol] + L-Proline [cytosol]
   Genes: peg.3013 and peg.3014 and peg.3015

705. Gly-Phe ABC transporters (rxn12850), EC 3.A.1.5.-
   H2O [cytosol] + ATP [cytosol] + Gly-Phe [extracellular] → ADP [cytosol] + Phosphate [cytosol] + Gly-Phe [cytosol]
   Genes: (peg.1025) or (peg.1929) or (peg.2032 and peg.2034 and peg.2036) or (peg.2210 and peg.2211 and peg.2212 and peg.2213) or (peg.2538 and peg.2539 and peg.2540 and peg.2541 and peg.2542) or (peg.2617 and peg.2618) or (peg.3939 and peg.3940 and peg.3941 and peg.3942 and peg.3943) or (peg.598) or (peg.881)

706. ATP:2,3-dihydroxybenzoate adenylyltransferase (rxn01093), EC 2.7.7.58
   ATP + H+ + 2,3-Dihydroxybenzoate ⇌ PPi + (2,3-Dihydroxybenzoyl)adenylate  (cytosol)
   Genes: peg.631

707. Thiamin-ABC transport (rxn05177), EC 7.6.2.p
   H2O [cytosol] + ATP [cytosol] + Thiamin [extracellular] → ADP [cytosol] + Phosphate [cytosol] + H+ [cytosol] + Thiamin [cytosol]
   Genes: peg.66 and peg.67 and peg.68

708. 2',3'-Cyclic AMP 3'-nucleotidohydrolase (rxn02521), EC 3.1.4.16
   H2O + 2',3'-Cyclic AMP → 3'-AMP  (cytosol)
   Genes: peg.4622

709. P1,P4-Bis(5'-nucleosyl)-tetraphosphate nucleotidebisphosphohydrolase (rxn00095), EC 3.6.1.41
   H2O + AppppA → 2 ADP  (cytosol)
   Genes: peg.46

710. (S)-3-Hydroxydodecanoyl-CoA hydro-lyase (rxn02911), EC 4.2.1.17
   (S)-3-Hydroxydodecanoyl-CoA ⇌ H2O + (2E)-Dodecenoyl-CoA  (cytosol)
   Genes: (peg.2734) or (peg.4373)

711. acyl-CoA dehydrogenase (dodecanoyl-CoA) (rxn10013), EC 1.3.99.3
   NADH + H+ + (2E)-Dodecenoyl-CoA → NAD + Lauroyl-CoA  (cytosol)
   Genes: (peg.2122) or (peg.232)

712. Putrescine-ABC transport (rxn05163), EC 3.6.3.31
   H2O [cytosol] + ATP [cytosol] + Putrescine [extracellular] → ADP [cytosol] + Phosphate [cytosol] + H+ [cytosol] + Putrescine [cytosol]
   Genes: (peg.1147 and peg.1148 and peg.1149 and peg.1150 and peg.902 and peg.903 and peg.904 and peg.905) or (peg.1936 and peg.1937 and peg.1938 and peg.1939 and peg.902 and peg.903 and peg.904 and peg.905)

713. Cobalamin uptake in via ABC transport (rxn05515), EC 3.6.3.33
   H2O [cytosol] + ATP [cytosol] + Vitamin B12r [extracellular] → ADP [cytosol] + Phosphate [cytosol] + H+ [cytosol] + Vitamin B12r [cytosol]
   Genes: peg.177 and peg.2182 and peg.2185

714. (S)-Hydroxyoctanoyl-CoA hydro-lyase (rxn03247), EC 4.2.1.17
   (S)-Hydroxyoctanoyl-CoA ⇌ H2O + (2E)-Octenoyl-CoA  (cytosol)
   Genes: (peg.2734) or (peg.4373)

715. acyl-CoA dehydrogenase (octanoyl-CoA) (rxn10011), EC 1.3.99.3
   NADH + H+ + (2E)-Octenoyl-CoA → NAD + Octanoyl-CoA  (cytosol)
   Genes: (peg.2122) or (peg.232)

716. (S)-Dihydroorotate:oxygen oxidoreductase (rxn01360), EC 1.3.3.1
   O2 + S-Dihydroorotate → H2O2 + Orotate  (cytosol)
   Genes: peg.992

717. Orotidine-5'-phosphate:pyrophosphate phosphoribosyltransferase (rxn01362), EC 2.4.2.10
   PRPP + Orotate → PPi + Orotidylic acid  (cytosol)
   Genes: peg.4024

718. Orotidine-5'-phosphate carboxy-lyase (rxn00710), EC 4.1.1.23
   H+ + Orotidylic acid → CO2 + UMP  (cytosol)
   Genes: peg.1301

719. (S)-3-Hydroxytetradecanoyl-CoA:NAD+ oxidoreductase (rxn06777), EC 1.1.1.35
   NAD + (S)-3-Hydroxytetradecanoyl-CoA ⇌ NADH + H+ + 3-Oxotetradecanoyl-CoA  (cytosol)
   Genes: (peg.2070) or (peg.2734) or (peg.4373)

720. Dipeptide transport via ABC system (ala-thr) (rxn05545), EC 3.A.1.5.-
   H2O [cytosol] + ATP [cytosol] + ala-L-Thr-L [extracellular] → ADP [cytosol] + Phosphate [cytosol] + H+ [cytosol] + ala-L-Thr-L [cytosol]
   Genes: (peg.1025) or (peg.1929) or (peg.2032 and peg.2034 and peg.2036) or (peg.2210 and peg.2211 and peg.2212 and peg.2213) or (peg.2538 and peg.2539 and peg.2540 and peg.2541 and peg.2542) or (peg.2617 and peg.2618) or (peg.3939 and peg.3940 and peg.3941 and peg.3942 and peg.3943) or (peg.598) or (peg.881)

721. D-Methionine-ABC transport (rxn05183), EC 7.4.2.j
   H2O [cytosol] + ATP [cytosol] + D-Methionine [extracellular] → ADP [cytosol] + Phosphate [cytosol] + H+ [cytosol] + D-Methionine [cytosol]
   Genes: peg.4069

722. Dipeptide transport via ABC system (gly-pro-L) (rxn05538), EC 3.A.1.5.-
   H2O [cytosol] + ATP [cytosol] + gly-pro-L [extracellular] → ADP [cytosol] + Phosphate [cytosol] + H+ [cytosol] + gly-pro-L [cytosol]
   Genes: (peg.1025) or (peg.1929) or (peg.2032 and peg.2034 and peg.2036) or (peg.2210 and peg.2211 and peg.2212 and peg.2213) or (peg.2538 and peg.2539 and peg.2540 and peg.2541 and peg.2542) or (peg.2617 and peg.2618) or (peg.3939 and peg.3940 and peg.3941 and peg.3942 and peg.3943) or (peg.598) or (peg.881)

723. aminopeptidase (rxn12638), EC 3.4.11.2
   H2O + gly-pro-L → Glycine + H+ + L-Proline  (cytosol)
   Genes: (peg.1691) or (peg.185) or (peg.248) or (peg.2862) or (peg.4680) or (peg.877) or (peg.986)

724. Nicotinate D-ribonucleotide phosphohydrolase (rxn02400), EC 3.1.3.5
   H2O + Nicotinate ribonucleotide → Phosphate + H+ + Nicotinate D-ribonucleoside  (cytosol)
   Genes: (peg.4278) or (peg.467)

725. heptosyltransferase I (LPS core synthesis) (rxn08710), EC 2.4.1.-
   kdo2-lipid a + ADP-L-glycero-D-manno-heptose ⇌ ADP + heptosyl-kdo2-lipidA  (cytosol)
   Genes: peg.4004

726. heptosyltransferase II (LPS core synthesis) (rxn08711), EC 2.4.1.-
   ADP-L-glycero-D-manno-heptose + heptosyl-kdo2-lipidA ⇌ ADP + heptosyl-heptosyl-kdo2-lipidA  (cytosol)
   Genes: peg.4003

727. LPS heptose kinase I (LPS core synthesis) (rxn08708), EC 2.7.-.-
   ATP + heptosyl-heptosyl-kdo2-lipidA ⇌ ADP + phospho-heptosyl-heptosyl-kdo2-lipidA  (cytosol)
   Genes: INITIAL GAP FILLING

728. heptosyltransferase III (LPS core synthesis) (rxn08712), EC 2.4.1.-
   ADP-L-glycero-D-manno-heptose + phospho-heptosyl-heptosyl-kdo2-lipidA ⇌ ADP + heptosyl-phospho-heptosyl-heptosyl-kdo2-lipidA  (cytosol)
   Genes: peg.4009

729. LPS heptose kinase II (LPS core synthesis) (rxn08709)
   ATP + heptosyl-phospho-heptosyl-heptosyl-kdo2-lipidA ⇌ ADP + phospho-heptosyl-phospho-heptosyl-heptosyl-kdo2-lipidA  (cytosol)
   Genes: INITIAL GAP FILLING

730. 3-deoxy-D-manno-octulosonic acid transferase III (LPS core biosynthesis) (rxn08954)
   CMP-KDO + phospho-heptosyl-phospho-heptosyl-heptosyl-kdo2-lipidA ⇌ CMP + kdo-phospho-heptosyl-phospho-heptosyl-heptosyl-kdo2-lipidA  (cytosol)
   Genes: peg.4005

731. L-Glutamate-ABC transport (rxn05146), EC 3.6.3.21
   H2O [cytosol] + ATP [cytosol] + L-Glutamate [extracellular] → ADP [cytosol] + Phosphate [cytosol] + L-Glutamate [cytosol] + H+ [cytosol]
   Genes: (peg.298) or (peg.699 and peg.700 and peg.701 and peg.702)

732. Pyrophosphate phosphohydrolase (rxn00001), EC 3.6.1.1
   H2O + PPi → 2 Phosphate + 2 H+  (cytosol)
   Genes: (peg.1864) or (peg.4636)

733. isopentadecanoyl-lipoteichoic acid synthesis (n=24), linked, N-acetylglucosamine substituted (rxn10313), EC 2.7.8.-
   24 UDP-N-acetylglucosamine + Isopentadecanoyllipoteichoic acid (n=24), linked, unsubstituted ⇌ 24 UDP + Isopentadecanoyllipoteichoic acid (n=24), linked, N-acetyl-D-glucosamine  (cytosol)
   Genes: peg.4321

734. PIt6 (rxn05312), EC 2.A.20.-.-
   Phosphate [cytosol] + H+ [cytosol] → Phosphate [extracellular] + H+ [extracellular]
   Genes: peg.3901

735. Taurine-ABC transport (rxn05172), EC 3.6.3.36, 3.A.1.17.-
   H2O [cytosol] + ATP [cytosol] + Taurine [extracellular] → ADP [cytosol] + Phosphate [cytosol] + H+ [cytosol] + Taurine [cytosol]
   Genes: (peg.2118 and peg.2120 and peg.2121) or (peg.312 and peg.313 and peg.314) or (peg.3140)

736. O-Succinylbenzoyl-CoA 1,4-dihydroxy-2-naphthoate-lyase (rxn02898), EC 4.1.3.36
   Succinylbenzoyl-CoA → CoA + 1-4-Dihydroxy-2-naphthoate  (cytosol)
   Genes: peg.2668

737. (R,R)-Tartrate hydro-lyase (rxn00245), EC 4.2.1.32
   Tartrate → H2O + Oxaloacetate  (cytosol)
   Genes: peg.3683 and peg.3684

738. Dipeptide transport via ABC system (ala-gln) (rxn05540), EC 3.6.3.23, 3.A.1.5.-
   H2O [cytosol] + ATP [cytosol] + Ala-Gln [extracellular] → ADP [cytosol] + Phosphate [cytosol] + H+ [cytosol] + Ala-Gln [cytosol]
   Genes: (peg.1025) or (peg.1929) or (peg.2032 and peg.2034 and peg.2036) or (peg.2210 and peg.2211 and peg.2212 and peg.2213) or (peg.2538 and peg.2539 and peg.2540 and peg.2541 and peg.2542) or (peg.2617 and peg.2618) or (peg.3939 and peg.3940 and peg.3941 and peg.3942 and peg.3943) or (peg.598) or (peg.881)

739. L-Isoleucine-ABC transport (rxn05179), EC 3.6.3.22
   H2O [cytosol] + ATP [cytosol] + L-Isoleucine [extracellular] → ADP [cytosol] + Phosphate [cytosol] + H+ [cytosol] + L-Isoleucine [cytosol]
   Genes: (peg.2294 and peg.2295 and peg.2296 and peg.2297 and peg.2298) or (peg.302 and peg.303 and peg.304 and peg.305 and peg.306) or (peg.3858 and peg.3859 and peg.3860 and peg.3861) or (peg.3865)

740. L-Lysine-ABC transport (rxn05151), EC 3.6.3.21
   H2O [cytosol] + ATP [cytosol] + L-Lysine [extracellular] → ADP [cytosol] + Phosphate [cytosol] + L-Lysine [cytosol] + H+ [cytosol]
   Genes: peg.2709

741. Deoxycytidine ion-coupled transport (rxn05205)
   H+ [extracellular] + Deoxycytidine [extracellular] ⇌ H+ [cytosol] + Deoxycytidine [cytosol]
   Genes: (peg.1063 and peg.4848) or (peg.2756 and peg.4848) or (peg.3404) or (peg.554)

742. ATP phosphohydrolase (protein-secreting) (rxn00062), EC 3.6.1.3
   H2O + ATP → ADP + Phosphate + H+  (cytosol)
   Genes: none (spontaneous)

743. 2-Oxo-4-methyl-3-carboxypentanoate decarboxylation (rxn01208)
   H+ + 2-isopropyl-3-oxosuccinate → CO2 + 4MOP  (cytosol)
   Genes: none (spontaneous)

744. 4-Methyl-2-oxopentanoate:NAD+ oxidoreductase (rxn01207), EC 1.2.1.25
   NAD + CoA + 4MOP ⇌ NADH + CO2 + Isovaleryl-CoA  (cytosol)
   Genes: GAP FILLING

745. H2Ot5 (rxn05319)
   H2O [cytosol] → H2O [extracellular]
   Genes: none (spontaneous)

746. CO2 transport via diffusion (rxn05467)
   CO2 [extracellular] ⇌ CO2 [cytosol]
   Genes: none (spontaneous)

747. O2 transport via diffusion (rxn05468)
   O2 [extracellular] ⇌ O2 [cytosol]
   Genes: none (spontaneous)

748. L-glutamate 5-semialdehyde dehydratase (spontaneous) (rxn02374)
   L-Glutamate5-semialdehyde → H2O + H+ + 1-Pyrroline-5-carboxylate  (cytosol)
   Genes: none (spontaneous)

749. rxn05116
   H+ + 2-Amino-3-oxo-4-phosphonooxybutyrate → CO2 + 3-Amino-2-oxopropyl phosphate  (cytosol)
   Genes: none (spontaneous)

750. rxn03012, EC 3.5.99.-
   L-2-Amino-6-oxopimelate → H2O + H+ + tetrahydrodipicolinate  (cytosol)
   Genes: none (spontaneous)

751. carbamate hydro-lyase (rxn05064), EC 4.2.1.104
   2 H+ + Carbamate ⇌ CO2 + NH3  (cytosol)
   Genes: none (spontaneous)

752. L-2-amino-3-oxobutanoate decarboxylation (spontaneous) (rxn02666)
   H+ + L-2-Amino-acetoacetate → CO2 + Aminoacetone  (cytosol)
   Genes: none (spontaneous)

753. rxn04457
   H+ + 5-Hydroxy-2-oxo-4-ureido-2,5-dihydro-1H-imidazole-5-carboxylate → CO2 + (R)-Allantoin  (cytosol)
   Genes: none (spontaneous)

754. rxn04456, EC 4.1.1.-
   H+ + 5-Hydroxy-2-oxo-4-ureido-2,5-dihydro-1H-imidazole-5-carboxylate → CO2 + (S)(+)-Allantoin_C4H6N4O3  (cytosol)
   Genes: none (spontaneous)

755. 2-Aminoadipate 6-semialdehyde (rxn01664), EC 1.4.1.18
   2-Aminoadipate 6-semialdehyde → H2O + H+ + delta1-Piperideine-6-L-carboxylate  (cytosol)
   Genes: none (spontaneous)

756. 6-Amino-2-oxohexanoate cyclation (rxn02916)
   2-Oxo-6-aminocaproate → H2O + H+ + delta1-Piperideine-2-carboxylate  (cytosol)
   Genes: none (spontaneous)

757. chlorideion transport out via diffusion (rxn10473)
   Cl- [extracellular] ⇌ Cl- [cytosol]
   Genes: UNIVERSAL

758. magnesium transport via ABC system (rxn10571), EC 3.6.3.2, 7.2.2.m
   H2O [cytosol] + ATP [cytosol] + Mg [extracellular] → ADP [cytosol] + Phosphate [cytosol] + H+ [cytosol] + Mg [cytosol]
   Genes: UNIVERSAL

759. Fe3+-ABC transport (rxn05195), EC 3.6.3.30, 7.2.2.e
   H2O [cytosol] + ATP [cytosol] + fe3 [extracellular] → ADP [cytosol] + Phosphate [cytosol] + H+ [cytosol] + fe3 [cytosol]
   Genes: UNIVERSAL

760. sedoheptulose 7-phosphate isomerase (rxn03917), EC 5.-.-.-
   Sedoheptulose7-phosphate ⇌ D-Glycero-D-manno-heptose7-phosphate  (cytosol)
   Genes: INITIAL GAP FILLING

761. chorismate pyruvate-lyase (4-hydroxybenzoate-forming) (rxn00966), EC 4.1.3.40
   Chorismate → Pyruvate + 4-Hydroxybenzoate  (cytosol)
   Genes: GAP FILLING

762. (S)-2-methylbutanoyl-CoA:acceptor 2,3-oxidoreductase (rxn02270), EC 1.3.99.3
   FAD + 2-Methylbutyryl-CoA ⇌ FADH2 + Tiglyl-CoA  (cytosol)
   Genes: GAP FILLING

763. pyrimidine phosphatase (rxn05039), EC 3.1.3.-
   H2O + 5-Amino-6--5-phosphoribitylaminouracil → Phosphate + H+ + 4--1-D-Ribitylamino-5-aminouracil  (cytosol)
   Genes: GAP FILLING

764. D-ribose transport out via ABC system (rxn05644), EC 3.A.1.2.-
   H2O [cytosol] + ATP [cytosol] + D-Ribose [cytosol] → ADP [cytosol] + Phosphate [cytosol] + H+ [cytosol] + D-Ribose [extracellular]
   Genes: peg.4505 and peg.4506

765. D-Ribose ABC transport (rxn05160), EC 3.6.3.17
   H2O [cytosol] + ATP [cytosol] + D-Ribose [extracellular] → ADP [cytosol] + Phosphate [cytosol] + H+ [cytosol] + D-Ribose [cytosol]
   Genes: peg.4505 and peg.4506

766. Copper transport via ABC system (rxn10481)
   H2O [cytosol] + ATP [cytosol] + Cu2+ [extracellular] → ADP [cytosol] + Phosphate [cytosol] + Cu2+ [cytosol] + H+ [cytosol]
   Genes: (peg.3878) or (peg.470) or (peg.4947)

767. Copper export via ATPase (rxn05528), EC 3.6.3.-, 3.6.3.4, 3.A.3.-.-
   H2O [cytosol] + ATP [cytosol] + Cu2+ [cytosol] → ADP [cytosol] + Phosphate [cytosol] + Cu2+ [extracellular] + H+ [cytosol]
   Genes: (peg.3878) or (peg.470) or (peg.4947)